output_orthofinder_from_IAI1 (PaulineGHG/aucomana): 2-carboxy-1,4-naphthoquinol biosynthesis
Organism: an organism or community that the file does not name
6 reactions and 6 genes.

reaction | equation | compartment | EC | gene rule | PMID
isochorismate synthase 1 | chorismate <=> isochorismate | cytosol | - | (LF82_1315) or (LF82_0565) | -
bifunctional 2-oxoglutarate decarboxylase and SHCHC synthase | H+ + isochorismate + 2-oxoglutarate => 2-succinyl-5-enolpyruvoyl-6-hydroxy-3-cyclohexene-1-carboxylate + CO2 | cytosol | - | LF82_1313 | -
bifunctional 2-oxoglutarate decarboxylase and SHCHC synthase | 2-succinyl-5-enolpyruvoyl-6-hydroxy-3-cyclohexene-1-carboxylate => (1R,6R)-6-hydroxy-2-succinylcyclohexa-2,4-diene-1-carboxylate + pyruvate | cytosol | - | LF82_1313 | -
o-succinylbenzoyl-CoA synthase | (1R,6R)-6-hydroxy-2-succinylcyclohexa-2,4-diene-1-carboxylate => 2-succinylbenzoate + H2O | cytosol | - | LF82_1312 | -
o-succinylbenzoate-CoA ligase | 2-succinylbenzoate + CoA + ATP => 4-(2'-carboxyphenyl)-4-oxobutyryl-CoA + AMP + diphosphate | cytosol | - | LF82_1314 | -
dihydroxynaphthoic acid synthetase | H+ + 4-(2'-carboxyphenyl)-4-oxobutyryl-CoA => 1,4-dihydroxy-2-naphthoyl-CoA + H2O | cytosol | - | LF82_1311 | -